Path2Models BMID000000140238: Brassinosteroid biosynthesis
Organism: Edwardsiella ictaluri (strain 93-146)
1 reaction and 1 gene.
The model assigns no subsystems; reactions are grouped by the KEGG pathway of their KEGG reaction, so a group may be only a fragment of its pathway. Arrows are two-way because the pipeline did not curate directions.

- H(+) + NADH(2-) + campest-4-en-3-one <-> campest-4-en-3beta-ol + NAD(+) in the intracellular. 3-beta-hydroxysteroid dehydrogenase (EC 1.1.1.-, 1.1.1.145), encoded by MetaCyc_GCMY_2488_MONOMER.